One subsystem of AGORA2 Staphylococcus aureus M0192, a genome-scale metabolic model of Staphylococcus aureus M0192, version 2.01: 5 reactions and 6 genes.

- (S)-2-Acetolactate + H+ => (R)-Acetoin + CO2 in the cytosol. acetolactate decarboxylase (EC 4.1.1.5), encoded by SWW_RS16395 or SWW_RS14480.
- (R)-Acetoin + CoA + NAD+ <=> Acetaldehyde + Acetyl-CoA + H+ + NADH in the cytosol. acetoin dehydrogenase complex (EC 2.3.1.190), no gene assigned.
- R R 2 3 Butanediol + NAD+ <=> (R)-Acetoin + H+ + NADH in the cytosol. R R butanediol dehydrogenase (EC 1.1.1.4), encoded by SWW_RS17300 or SWW_RS04335.
- crotonoyl-CoA(4-) + H+ + NADH <=> Butanoyl-CoA + NAD+ in the cytosol. acyl-CoA dehydrogenase (butanoyl-CoA) (EC 1.3.8.1), encoded by SWW_RS14850 or SWW_RS04575.
- H+ + trans-Hex-2-enoyl-CoA + NADH <=> Hexanoyl-CoA (n-C6:0CoA) + NAD+ in the cytosol. acyl-CoA dehydrogenase (hexanoyl-CoA) (EC 1.3.8.1), encoded by SWW_RS14850 or SWW_RS04575.

Subsystem: Butanoate metabolism